MegaModel for ASV00192 from 2 GCFs (ModelSEED/ProjectNotebooks): Transport
Organism: an organism or community that the file does not name
47 reactions and 48 genes.
The model file names no subsystems; reactions are grouped by the subsystem or pathway that their identifiers have in BiGG, VMH, KEGG or MetaCyc, so a group may be only a fragment of its pathway.

1. N-Acetyl-D-glucosamine transport via PEP:Pyr PTS, EC 2.7.1.69
   N-acetyl-D-glucosamine [extracellular space] + Phosphoenolpyruvate [cytosol] => N-acetyl-D-glucosamine 6-phosphate(2-) [cytosol] + Pyruvate [cytosol]
   Genes: unknown genes and g.2253.peg.39 and g.2253.peg.667

2. arbutin transport via PEP:Pyr PTS
   Arbutin [extracellular space] + Phosphoenolpyruvate [cytosol] => Arbutin 6-phosphate [cytosol] + Pyruvate [cytosol]
   Genes: unknown genes and g.2253.peg.39 and g.2253.peg.667

3. L-asparagine reversible transport via proton symport
   L-asparagine [extracellular space] + proton [extracellular space] <=> L-asparagine [cytosol] + proton [cytosol]

4. cobalt transport in/out via permease (no H+)
   Co2+ [cytosol] <=> Co2+ [extracellular space]
   Genes: g.2253.peg.1814

5. Copper transport via ABC system, EC 3.6.3.4
   Cu2+ [extracellular space] + ATP [cytosol] + Water [cytosol] => Cu2+ [cytosol] + ADP [cytosol] + proton [cytosol] + hydrogenphosphate [cytosol]

6. iron (II) transport via ABC system
   ATP [cytosol] + Fe2+ [extracellular space] + Water [cytosol] => ADP [cytosol] + Fe2+ [cytosol] + proton [cytosol] + hydrogenphosphate [cytosol]
   Genes: g.2253.peg.2098

7. iron (III) transport via ABC system, EC 3.6.3.30
   ATP [cytosol] + Fe3+ [extracellular space] + Water [cytosol] => Fe3+ [cytosol] + ADP [cytosol] + proton [cytosol] + hydrogenphosphate [cytosol]

8. iron (III) dicitrate transport via ABC system
   ATP [cytosol] + 2 Citrate [extracellular space] + Fe3+ [extracellular space] + Water [cytosol] => ADP [cytosol] + 2 Citrate [cytosol] + Fe3+ [cytosol] + proton [cytosol] + hydrogenphosphate [cytosol]
   Genes: g.2253.peg.2112 or g.2253.peg.2130 or g.2253.peg.1954 or g.2253.peg.2064

9. D-fructose transport via PEP:Pyr PTS
   D-Fructose [extracellular space] + Phosphoenolpyruvate [cytosol] => D-Fructose 1-phosphate [cytosol] + Pyruvate [cytosol]
   Genes: g.2253.peg.667 and g.2253.peg.188 and g.2253.peg.39 and g.2253.peg.188 and g.2253.peg.188

10. Galactitol transport via PEP:Pyr PTS
   galactitol [extracellular space] + Phosphoenolpyruvate [cytosol] => Galactitol 1-phosphate [cytosol] + Pyruvate [cytosol]
   Genes: unknown genes and g.2253.peg.667 and unknown gene and g.2253.peg.39

11. D-glucosamine transport via PEP:Pyr PTS
   D-Glucosamine [extracellular space] + Phosphoenolpyruvate [cytosol] => D-Glucosamine 6-phosphate [cytosol] + Pyruvate [cytosol]
   Genes: g.2253.peg.667 and g.2253.peg.39

12. D-glucose transport via PEP:Pyr PTS
   D-glucose [extracellular space] + Phosphoenolpyruvate [cytosol] => D-Glucose 6-phosphate [cytosol] + Pyruvate [cytosol]
   Genes: unknown gene and g.2253.peg.39 and unknown genes and g.2253.peg.667

13. L-glutamate transport via proton symport, reversible
   L-glutamate [extracellular space] + proton [extracellular space] <=> L-glutamate [cytosol] + proton [cytosol]
   Genes: g.2253.peg.1564

14. sn-Glycerol 3-phosphate transport via ABC system, EC 3.6.3.20
   ATP [cytosol] + Glycerol 3-phosphate [extracellular space] + Water [cytosol] => ADP [cytosol] + Glycerol 3-phosphate [cytosol] + proton [cytosol] + hydrogenphosphate [cytosol]
   Genes: g.2253.peg.881 or g.2253.peg.769 or g.2253.peg.655

15. Gly-Cys ABC transporter
   ATP [cytosol] + Gly-Cys [extracellular space] + Water [cytosol] => ADP [cytosol] + Gly-Cys [cytosol] + proton [cytosol] + hydrogenphosphate [cytosol]
   Genes: g.2253.peg.375 or g.2253.peg.665 or g.2253.peg.1374 or g.2253.peg.952

16. Glycyl-L-tyrosine transport via ABC system
   ATP [cytosol] + Glycyl-L-tyrosine [extracellular space] + Water [cytosol] => ADP [cytosol] + Glycyl-L-tyrosine [cytosol] + proton [cytosol] + hydrogenphosphate [cytosol]
   Genes: g.2253.peg.375 or g.2253.peg.665 or g.2253.peg.1374 or g.2253.peg.952

17. Heme transport via ABC system, EC 3.6.3.41
   ATP [cytosol] + Water [cytosol] + Protoheme [extracellular space] => ADP [cytosol] + proton [cytosol] + Protoheme [cytosol] + hydrogenphosphate [cytosol]

18. L-isoleucine reversible transport via proton symport
   proton [extracellular space] + L-isoleucine [extracellular space] <=> proton [cytosol] + L-isoleucine [cytosol]
   Genes: g.2253.peg.1194

19. L-leucine reversible transport via proton symport
   proton [extracellular space] + L-leucine [extracellular space] <=> proton [cytosol] + L-leucine [cytosol]
   Genes: g.2253.peg.1194

20. maltohexaose transport via ABC system
   ATP [cytosol] + Water [cytosol] + Maltohexaose [extracellular space] => ADP [cytosol] + proton [cytosol] + Maltohexaose [cytosol] + hydrogenphosphate [cytosol]
   Genes: g.2253.peg.1116 or g.2253.peg.1242 or g.2253.peg.1596 or g.2253.peg.1698

21. Maltotriose transport via ABC system, EC 3.6.3
   ATP [cytosol] + Water [cytosol] + maltotriose [extracellular space] => ADP [cytosol] + proton [cytosol] + maltotriose [cytosol] + hydrogenphosphate [cytosol]
   Genes: g.2253.peg.1698 and g.2253.peg.1596 and g.2253.peg.1242 and g.2253.peg.1116

22. maltose transport via ABC system, EC 3.6.3.19
   ATP [cytosol] + Water [cytosol] + Maltose [extracellular space] => ADP [cytosol] + proton [cytosol] + Maltose [cytosol] + hydrogenphosphate [cytosol]
   Genes: g.2253.peg.1596 or (g.2253.peg.1116 and g.2253.peg.1242 and g.2253.peg.1698)

23. maltose transport via PEP:Pyr PTS
   Maltose [extracellular space] + Phosphoenolpyruvate [cytosol] => Maltose 6-phosphate [cytosol] + Pyruvate [cytosol]
   Genes: g.2253.peg.39 and unknown gene and g.2253.peg.667 and unknown gene

24. D-mannose transport via PEP:Pyr PTS
   D-Mannose [extracellular space] + Phosphoenolpyruvate [cytosol] => D-Mannose 6-phosphate [cytosol] + Pyruvate [cytosol]
   Genes: g.2253.peg.545 and g.2253.peg.545 and g.2253.peg.667 and g.2253.peg.545 and g.2253.peg.39

25. D-methionine transport via ABC system
   ATP [cytosol] + Water [cytosol] + D-Methionine [extracellular space] => D-Methionine [cytosol] + ADP [cytosol] + proton [cytosol] + hydrogenphosphate [cytosol]
   Genes: g.2253.peg.1345 and g.2253.peg.1879 and unknown gene

26. L-methionine S-oxide transport via ABC system
   ATP [cytosol] + Water [cytosol] + L-Methionine Sulfoxide [extracellular space] => L-Methionine Sulfoxide [cytosol] + ADP [cytosol] + proton [cytosol] + hydrogenphosphate [cytosol]
   Genes: unknown gene and g.2253.peg.1345 and g.2253.peg.1879

27. L-methionine R-oxide transport via ABC system
   L-methionine-R-sulfoxide [extracellular space] + ATP [cytosol] + Water [cytosol] => L-methionine-R-sulfoxide [cytosol] + ADP [cytosol] + proton [cytosol] + hydrogenphosphate [cytosol]
   Genes: unknown gene and g.2253.peg.1879 and g.2253.peg.1345

28. L-methionine transport via ABC system
   ATP [cytosol] + Water [cytosol] + L-methionine [extracellular space] => ADP [cytosol] + proton [cytosol] + L-methionine [cytosol] + hydrogenphosphate [cytosol]
   Genes: 553206.4.275_25.peg or 553206.4.276_23.peg or 553206.4.277_24.peg

29. mannitol transport via PEP:Pyr PTS
   D-Mannitol [extracellular space] + Phosphoenolpyruvate [cytosol] => D-Mannitol 1-phosphate [cytosol] + Pyruvate [cytosol]
   Genes: unknown gene and g.2253.peg.667 and unknown gene and g.2253.peg.39 and unknown gene

30. manganese transport via ABC system, EC 3.6.3.35
   ATP [cytosol] + Water [cytosol] + Mn2+ [extracellular space] => Mn2+ [cytosol] + ADP [cytosol] + proton [cytosol] + hydrogenphosphate [cytosol]
   Genes: unknown genes and g.2253.peg.1369 and unknown gene

31. manganese transport in via proton symport
   proton [extracellular space] + Mn2+ [extracellular space] => proton [cytosol] + Mn2+ [cytosol]
   Genes: g.2253.peg.2101

32. Octadecanoate transport via proton symport
   proton [extracellular space] + octadecanoate (n-C18:0) [extracellular space] => proton [cytosol] + octadecanoate (n-C18:0) [cytosol]

33. phosphate transport via ABC system, EC 3.6.3.27
   ATP [cytosol] + Water [cytosol] + hydrogenphosphate [extracellular space] => ADP [cytosol] + proton [cytosol] + 2 hydrogenphosphate [cytosol]
   Genes: g.2253.peg.1398 and g.2253.peg.1451 and g.2253.peg.1291 and g.2253.peg.1336

34. Putrescine-ABC transport, EC 3.6.3.31
   ATP [cytosol] + Water [cytosol] + Putrescine [extracellular space] => Putrescine [cytosol] + ADP [cytosol] + proton [cytosol] + hydrogenphosphate [cytosol]
   Genes: unknown genes and g.2253.peg.438 and unknown genes

35. D-ribose transport via ABC system, EC 3.6.3.17
   ATP [cytosol] + Water [cytosol] + D-ribose [extracellular space] => ADP [cytosol] + proton [cytosol] + hydrogenphosphate [cytosol] + D-ribose [cytosol]
   Genes: unknown gene and g.2253.peg.1449 and g.2253.peg.1215 and g.2253.peg.1923

36. salicin transport via PEP:Pyr PTS
   Phosphoenolpyruvate [cytosol] + Salicin [extracellular space] => Salicin 6-phosphate [cytosol] + Pyruvate [cytosol]
   Genes: unknown genes and g.2253.peg.667 and unknown gene and g.2253.peg.39

37. sulfate transport in via proton symport
   proton [extracellular space] + sulfate [extracellular space] <=> proton [cytosol] + sulfate [cytosol]
   Genes: g.2253.peg.319

38. spermidine transport via ABC system, EC 3.6.3.31
   ATP [cytosol] + Water [cytosol] + Spermidine [extracellular space] => Spermidine [cytosol] + ADP [cytosol] + proton [cytosol] + hydrogenphosphate [cytosol]
   Genes: unknown genes and g.2253.peg.438 and unknown genes

39. sucrose transport via PEP:Pyr PTS, EC 2.7.1.69
   Phosphoenolpyruvate [cytosol] + Sucrose [extracellular space] => Sucrose 6-phosphate [cytosol] + Pyruvate [cytosol]
   Genes: g.2253.peg.39 and g.2253.peg.63 and g.2253.peg.63 and g.2253.peg.667

40. sulfate transport via ABC system, EC 3.6.3.25
   ATP [cytosol] + Water [cytosol] + sulfate [extracellular space] => ADP [cytosol] + proton [cytosol] + hydrogenphosphate [cytosol] + sulfate [cytosol]
   Genes: g.2253.peg.699

41. trehalose transport via PEP:Pyr PTS, EC 2.7.1.69
   Phosphoenolpyruvate [cytosol] + Trehalose [extracellular space] => Pyruvate [cytosol] + alpha,alpha-Trehalose 6-phosphate [cytosol]
   Genes: g.2253.peg.39 and unknown genes and g.2253.peg.667

42. L-valine reversible transport via proton symport
   proton [extracellular space] + L-valine [extracellular space] <=> proton [cytosol] + L-valine [cytosol]
   Genes: g.2253.peg.1194

43. xanthine transport in via proton symport
   proton [extracellular space] + Xanthine [extracellular space] => proton [cytosol] + Xanthine [cytosol]

44. magnesium transport via ABC system, EC 3.6.3.2
   ATP [cytosol] + Water [cytosol] + magnesium [extracellular space] => magnesium [cytosol] + ADP [cytosol] + proton [cytosol] + hydrogenphosphate [cytosol]

45. magnesium transport in/out via permease (no H+)
   magnesium [cytosol] <=> magnesium [extracellular space]
   Genes: g.2253.peg.1814

46. Zinc transport out via antiport
   Zinc [cytosol] + proton [extracellular space] + potassium [extracellular space] <=> proton [cytosol] + potassium [cytosol] + Zinc [extracellular space]
   Genes: g.2253.peg.973

47. zinc transport via ABC system, EC 3.6.3.5
   ATP [cytosol] + Water [cytosol] + Zinc [extracellular space] => ADP [cytosol] + proton [cytosol] + hydrogenphosphate [cytosol] + Zinc [cytosol]
   Genes: (g.2253.peg.1456 or g.2253.peg.2118) and (g.2253.peg.2180 or g.2253.peg.1382 or g.2253.peg.2018) and g.2253.peg.1668

Genes: g.2253.peg.39, g.2253.peg.667, g.2253.peg.1814, g.2253.peg.2098, g.2253.peg.2112, g.2253.peg.2130, g.2253.peg.1954, g.2253.peg.2064, g.2253.peg.188, g.2253.peg.1564, g.2253.peg.881, g.2253.peg.769, g.2253.peg.655, g.2253.peg.375, g.2253.peg.665, g.2253.peg.1374, g.2253.peg.952, g.2253.peg.1194, g.2253.peg.1116, g.2253.peg.1242, g.2253.peg.1596, g.2253.peg.1698, g.2253.peg.545, g.2253.peg.1345, g.2253.peg.1879, 553206.4.275_25.peg, 553206.4.276_23.peg, 553206.4.277_24.peg, g.2253.peg.1369, g.2253.peg.2101, g.2253.peg.1398, g.2253.peg.1451, g.2253.peg.1291, g.2253.peg.1336, g.2253.peg.438, g.2253.peg.1449, g.2253.peg.1215, g.2253.peg.1923, g.2253.peg.319, g.2253.peg.63, g.2253.peg.699, g.2253.peg.973, g.2253.peg.1456, g.2253.peg.2118, g.2253.peg.2180, g.2253.peg.1382, g.2253.peg.2018, g.2253.peg.1668